A KEGG organism pathway
Organism: Acetivibrio clariflavus (Prokaryotes > Bacteria > Clostridia > Acetivibrio) (part 3 of 5)
Projected from a reference pathway through KEGG orthologs, so not all of it need apply to this organism.

Reaction sequence 39:
3) New starting compound: GDP <=> dGDP. dGDP + Thioredoxin disulfide + H2O <=> GDP + Thioredoxin (R02019, EC 1.17.4.1). Catalysed by ribonucleoside-diphosphate reductase alpha chain: Clocl_3262.
4) dGDP <=> dGTP. ATP + dGDP <=> ADP + dGTP (R01857, EC 2.7.4.6). Catalysed by nucleoside-diphosphate kinase: Clocl_1843.
5) New starting compound: CDP <=> dCDP. dCDP + Thioredoxin disulfide + H2O <=> Thioredoxin + CDP (R02024, EC 1.17.4.1). Catalysed by ribonucleoside-diphosphate reductase alpha chain: Clocl_3262.
6) dCDP <=> dCTP. ATP + dCDP <=> ADP + dCTP (R02326, EC 2.7.4.6). Catalysed by nucleoside-diphosphate kinase: Clocl_1843.
7) New starting compound: UDP <=> dUDP. dUDP + Thioredoxin disulfide + H2O <=> Thioredoxin + UDP (R02018, EC 1.17.4.1). Catalysed by ribonucleoside-diphosphate reductase alpha chain: Clocl_3262.
8) dUDP <=> dUTP. ATP + dUDP <=> ADP + dUTP (R02331, EC 2.7.4.6). Catalysed by nucleoside-diphosphate kinase: Clocl_1843.

Reaction sequence 40 (genes listed for only part of it):
1) Oxaloacetate <=> Phosphoenolpyruvate. GTP + Oxaloacetate <=> GDP + Phosphoenolpyruvate + CO2 (R00431, EC 4.1.1.32). Catalysed by phosphoenolpyruvate carboxykinase (GTP): Clocl_0992. Alternatively: ITP + Oxaloacetate <=> IDP + Phosphoenolpyruvate + CO2 (R00726, EC 4.1.1.32). Catalysed by phosphoenolpyruvate carboxykinase (GTP): Clocl_0992.
2) Phosphoenolpyruvate <=> 2-Phospho-D-glycerate. Reaction R00658 (Clocl_1193), as in step 9 of reaction sequence 4.
3) 2-Phospho-D-glycerate <=> 3-Phospho-D-glycerate. Reaction R01518 (Clocl_1155, Clocl_4004, Clocl_2260), as in step 8 of reaction sequence 4.
4) 3-Phospho-D-glycerate <=> 3-Phospho-D-glyceroyl phosphate. Reaction R01512 (Clocl_1153), as in step 7 of reaction sequence 4.
5) 3-Phospho-D-glyceroyl phosphate <=> D-Glyceraldehyde 3-phosphate. Reaction R01061 (Clocl_1152), as in step 6 of reaction sequence 4.
6) D-Glyceraldehyde 3-phosphate <=> Glycerone phosphate. Reaction R01015 (Clocl_1154), as in step 5 of reaction sequence 4.
7) Glycerone phosphate + D-Glyceraldehyde 3-phosphate <=> D-Fructose 1,6-bisphosphate. Reaction R01068 (Clocl_3108), as in step 4 of reaction sequence 4.
8) D-Fructose 1,6-bisphosphate <=> D-Fructose 6-phosphate. Reaction R00762. No gene is listed for this step.

Reaction sequence 41 (genes listed for only part of it):
1) L-Glutamate <=> L-Glutamyl-tRNA(Glu). tRNA(Glu) + L-Glutamate + ATP <=> L-Glutamyl-tRNA(Glu) + Diphosphate + AMP (R05578, EC 6.1.1.17). Catalysed by glutamyl-tRNA synthetase: Clocl_0943.
2) L-Glutamyl-tRNA(Glu) <=> (S)-4-Amino-5-oxopentanoate. L-Glutamyl-tRNA(Glu) + NADPH + H+ <=> (S)-4-Amino-5-oxopentanoate + tRNA(Glu) + NADP+ (R04109, EC 1.2.1.70). Catalysed by glutamyl-tRNA reductase: Clocl_1783, Clocl_3592.
3) (S)-4-Amino-5-oxopentanoate <=> 5-Aminolevulinate. 5-Aminolevulinate <=> (S)-4-Amino-5-oxopentanoate (R02272, EC 5.4.3.8). Catalysed by glutamate-1-semialdehyde 2,1-aminomutase: Clocl_1788, Clocl_3586.
4) 5-Aminolevulinate <=> Porphobilinogen. 2 5-Aminolevulinate <=> Porphobilinogen + 2 H2O (R00036, EC 4.2.1.24). Catalysed by porphobilinogen synthase: Clocl_1787, Clocl_3587.
5) Porphobilinogen <=> Hydroxymethylbilane. 4 Porphobilinogen + H2O <=> Hydroxymethylbilane + 4 Ammonia (R00084, EC 2.5.1.61). Catalysed by hydroxymethylbilane synthase: Clocl_1785, Clocl_3589.
6) Hydroxymethylbilane <=> Uroporphyrinogen III. Hydroxymethylbilane <=> Uroporphyrinogen III + H2O (R03165, EC 4.2.1.75). Catalysed by uroporphyrinogen III methyltransferase / synthase: Clocl_1786, Clocl_3588.
7) Uroporphyrinogen III <=> Coproporphyrinogen III. Uroporphyrinogen III <=> Coproporphyrinogen III + 4 CO2 (R03197, EC 4.1.1.37). Catalysed by uroporphyrinogen decarboxylase: Clocl_0779, Clocl_0789, Clocl_2303, Clocl_2710.
8) Coproporphyrinogen III <=> Protoporphyrinogen IX. Coproporphyrinogen III + 2 S-Adenosyl-L-methionine <=> Protoporphyrinogen IX + 2 CO2 + 2 L-Methionine + 2 5'-Deoxyadenosine (R06895, EC 1.3.98.3). Catalysed by oxygen-independent coproporphyrinogen III oxidase: Clocl_1287.
9) Protoporphyrinogen IX <=> Protoporphyrin. Reaction R03222 or R09489 or R12605. No gene is listed for this step.
10) Protoporphyrin <=> Heme. Reaction R00310. No gene is listed for this step.

Reaction sequence 42 (genes listed for only part of it):
1) Uroporphyrinogen III <=> Precorrin 2. Reaction R03194 (Clocl_1786, Clocl_3588), as in step 1 of reaction sequence 32.
2) Precorrin 2 <=> Precorrin 3A. S-Adenosyl-L-methionine + Precorrin 2 <=> S-Adenosyl-L-homocysteine + Precorrin 3A + H+ (R03948, EC 2.1.1.130). Catalysed by precorrin-2/cobalt-factor-2 C20-methyltransferase: Clocl_3595.
3) Precorrin 3A <=> Precorrin 3B. Reaction R05217. No gene is listed for this step.
4) Precorrin 3B <=> Precorrin 4. S-Adenosyl-L-methionine + Precorrin 3B <=> S-Adenosyl-L-homocysteine + Precorrin 4 (R05180, EC 2.1.1.131). Catalysed by precorrin-3B C17-methyltransferase / cobalt-factor III methyltransferase: Clocl_3591.
5) Precorrin 4 <=> Precorrin 5. S-Adenosyl-L-methionine + Precorrin 4 <=> S-Adenosyl-L-homocysteine + Precorrin 5 (R05181, EC 2.1.1.133). Catalysed by precorrin-4/cobalt-precorrin-4 C11-methyltransferase: Clocl_3594.
6) Precorrin 5 <=> Precorrin 6X. Reaction R05219. No gene is listed for this step.
7) Precorrin 6X <=> Precorrin 6Y. Precorrin 6Y + NADP+ <=> Precorrin 6X + NADPH + H+ (R05150, EC 1.3.1.54). Catalysed by precorrin-6A/cobalt-precorrin-6A reductase: Clocl_3590.
8) Precorrin 6Y <=> Precorrin 8X. 2 S-Adenosyl-L-methionine + Precorrin 6Y <=> 2 S-Adenosyl-L-homocysteine + Precorrin 8X + CO2 (R05149, EC 2.1.1.132). Catalysed by precorrin-6B C5,15-methyltransferase / cobalt-precorrin-6B C5,C15-methyltransferase: Clocl_3584.
9) Precorrin 8X <=> Hydrogenobyrinate (R05177, EC 5.4.99.61). Catalysed by precorrin-8X/cobalt-precorrin-8 methylmutase: Clocl_3578.
10) Hydrogenobyrinate <=> Hydrogenobyrinate a,c diamide. Hydrogenobyrinate + 2 L-Glutamine + 2 ATP + 2 H2O <=> Hydrogenobyrinate a,c diamide + 2 Orthophosphate + 2 L-Glutamate + 2 ADP (R05224, EC 6.3.5.9). Catalysed by cobyrinic acid a,c-diamide synthase: Clocl_3583, Clocl_3810.
11) Hydrogenobyrinate a,c diamide <=> Cob(II)yrinate a,c diamide. Reaction R05227. No gene is listed for this step.

Reaction sequence 43 (genes listed for only part of it):
1) Sulfur-carrier protein <=> Adenylyl-[sulfur-carrier protein]. Sulfur-carrier protein + ATP <=> Adenylyl-[sulfur-carrier protein] + Diphosphate (R07459, EC 2.7.7.73). Catalysed by sulfur carrier protein ThiS adenylyltransferase: Clocl_2544.
2) Adenylyl-[sulfur-carrier protein] <=> Thiocarboxy-[sulfur-carrier protein]. [Enzyme]-S-sulfanylcysteine + Adenylyl-[sulfur-carrier protein] + Reduced acceptor <=> AMP + Thiocarboxy-[sulfur-carrier protein] + [Enzyme]-cysteine + Acceptor (R07461, EC 2.8.1.4). Catalysed by tRNA uracil 4-sulfurtransferase: Clocl_1440.
3) New starting compound: L-Tyrosine <=> Iminoglycine. L-Tyrosine + S-Adenosyl-L-methionine + Reduced acceptor <=> Iminoglycine + 4-Cresol + 5'-Deoxyadenosine + L-Methionine + Acceptor (R10246, EC 4.1.99.19). Catalysed by 2-iminoacetate synthase: Clocl_1570, Clocl_2545.
4) 1-Deoxy-D-xylulose 5-phosphate + Iminoglycine + Thiocarboxy-[sulfur-carrier protein] <=> 2-[(2R,5Z)-2-Carboxy-4-methylthiazol-5(2H)-ylidene]ethyl phosphate. 1-Deoxy-D-xylulose 5-phosphate + Iminoglycine + Thiocarboxy-[sulfur-carrier protein] <=> 2-[(2R,5Z)-2-Carboxy-4-methylthiazol-5(2H)-ylidene]ethyl phosphate + Sulfur-carrier protein + 2 H2O (R10247, EC 2.8.1.10). Catalysed by thiazole synthase: Clocl_2546.
5) 2-[(2R,5Z)-2-Carboxy-4-methylthiazol-5(2H)-ylidene]ethyl phosphate <=> 2-(2-Carboxy-4-methylthiazol-5-yl)ethyl phosphate. Reaction R09977. No gene is listed for this step.
6) New starting compound: Aminoimidazole ribotide <=> 4-Amino-2-methyl-5-(phosphooxymethyl)pyrimidine. Aminoimidazole ribotide + S-Adenosyl-L-methionine <=> 4-Amino-2-methyl-5-(phosphooxymethyl)pyrimidine + 5'-Deoxyadenosine + L-Methionine + Formate + CO (R03472, EC 4.1.99.17). Catalysed by phosphomethylpyrimidine synthase: Clocl_2542.
7) 4-Amino-2-methyl-5-(phosphooxymethyl)pyrimidine <=> 4-Amino-5-hydroxymethyl-2-methylpyrimidine diphosphate. Reaction R04509 (Clocl_3523), as in step 3 of reaction sequence 24.
8) 4-Amino-5-hydroxymethyl-2-methylpyrimidine diphosphate + 2-(2-Carboxy-4-methylthiazol-5-yl)ethyl phosphate <=> Thiamin monophosphate. 4-Amino-5-hydroxymethyl-2-methylpyrimidine diphosphate + 2-(2-Carboxy-4-methylthiazol-5-yl)ethyl phosphate <=> Thiamin monophosphate + Diphosphate + CO2 (R10712, EC 2.5.1.3). Catalysed by thiamine-phosphate pyrophosphorylase: Clocl_2543, Clocl_3525.
9) Thiamin monophosphate <=> Thiamin diphosphate. Reaction R00617. No gene is listed for this step.

Reaction sequence 44:
1) UDP <=> dUDP. Reaction R02018 (Clocl_3262), as in step 7 of reaction sequence 39.
2) dUDP <=> dUTP. Reaction R02331 (Clocl_1843), as in step 8 of reaction sequence 39.
3) dUTP <=> dUMP. dUTP + H2O <=> dUMP + Diphosphate (R02100, EC 3.6.1.23). Catalysed by dUTP diphosphatase: Clocl_4002.
4) dUMP <=> dTMP. dUMP + 5,10-Methylenetetrahydrofolate <=> Dihydrofolate + dTMP (R02101, EC 2.1.1.45). Catalysed by thymidylate synthase: Clocl_0576. Alternatively: 5,10-Methylenetetrahydrofolate + dUMP + NADPH + H+ <=> Tetrahydrofolate + dTMP + NADP+ (R06613, EC 2.1.1.148). Catalysed by thymidylate synthase (FAD): Clocl_3035.
5) dTMP <=> dTDP. ATP + dTMP <=> ADP + dTDP (R02094, EC 2.7.4.9). Catalysed by dTMP kinase: Clocl_4030.
6) dTDP <=> dTTP. ATP + dTDP <=> ADP + dTTP (R02093, EC 2.7.4.6). Catalysed by nucleoside-diphosphate kinase: Clocl_1843.

Reaction sequence 45 (genes listed for only part of it):
1) GTP <=> Formamidopyrimidine nucleoside triphosphate. Reaction R00428 (Clocl_4052), as in step 1 of reaction sequence 34.
2) Formamidopyrimidine nucleoside triphosphate <=> 2,5-Diaminopyrimidine nucleoside triphosphate. Reaction R05046 (Clocl_4052), as in step 2 of reaction sequence 34.
3) 2,5-Diaminopyrimidine nucleoside triphosphate <=> 2,5-Diamino-6-(5'-triphosphoryl-3',4'-trihydroxy-2'-oxopentyl)-amino-4-oxopyrimidine. Reaction R05048 (Clocl_4052), as in step 3 of reaction sequence 34.
4) 2,5-Diamino-6-(5'-triphosphoryl-3',4'-trihydroxy-2'-oxopentyl)-amino-4-oxopyrimidine <=> 7,8-Dihydroneopterin 3'-triphosphate. Reaction R04639 (Clocl_4052), as in step 4 of reaction sequence 34.
5) 7,8-Dihydroneopterin 3'-triphosphate <=> 6-Carboxy-5,6,7,8-tetrahydropterin. 7,8-Dihydroneopterin 3'-triphosphate + H2O <=> 6-Carboxy-5,6,7,8-tetrahydropterin + Acetaldehyde + Triphosphate (R09959, EC 4.1.2.50). Catalysed by 6-pyruvoyltetrahydropterin/6-carboxytetrahydropterin synthase: Clocl_3272.
6) 6-Carboxy-5,6,7,8-tetrahydropterin <=> 7-Carboxy-7-carbaguanine. 6-Carboxy-5,6,7,8-tetrahydropterin <=> 7-Carboxy-7-carbaguanine + Ammonia (R10002, EC 4.3.99.3). Catalysed by 7-carboxy-7-deazaguanine synthase: Clocl_3271.
7) 7-Carboxy-7-carbaguanine <=> 7-Cyano-7-carbaguanine. 2 ATP + Ammonia + 7-Carboxy-7-carbaguanine <=> 2 AMP + 2 Diphosphate + 7-Cyano-7-carbaguanine (R09978, EC 6.3.4.20). Catalysed by 7-cyano-7-deazaguanine synthase: Clocl_3273.
8) 7-Cyano-7-carbaguanine <=> 7-Aminomethyl-7-carbaguanine. Reaction R07605. No gene is listed for this step.

Reaction sequence 46 (genes listed for only part of it):
1) Malonyl-[acyl-carrier protein] <=> Malonyl-[acp] methyl ester. Reaction R09543. No gene is listed for this step.
2) Malonyl-[acp] methyl ester <=> 3-Ketoglutaryl-[acp] methyl ester. Malonyl-[acp] methyl ester + Malonyl-[acyl-carrier protein] <=> 3-Ketoglutaryl-[acp] methyl ester + CO2 + Acyl-carrier protein (R10115, EC 2.3.1.179). Catalysed by 3-oxoacyl-[acyl-carrier-protein] synthase II: Clocl_2376.
3) 3-Ketoglutaryl-[acp] methyl ester <=> 3-Hydroxyglutaryl-[acp] methyl ester. 3-Ketoglutaryl-[acp] methyl ester + NADPH + H+ <=> 3-Hydroxyglutaryl-[acp] methyl ester + NADP+ (R10116, EC 1.1.1.100). Catalysed by 3-oxoacyl-[acyl-carrier protein] reductase: Clocl_1010, Clocl_1027, Clocl_2378.
4) 3-Hydroxyglutaryl-[acp] methyl ester <=> Enoylglutaryl-[acp] methyl ester. 3-Hydroxyglutaryl-[acp] methyl ester <=> Enoylglutaryl-[acp] methyl ester + H2O (R10117, EC 4.2.1.59). Catalysed by 3-hydroxyacyl-[acyl-carrier-protein] dehydratase: Clocl_0318.
5) Enoylglutaryl-[acp] methyl ester <=> Glutaryl-[acp] methyl ester. Reaction R10118. No gene is listed for this step.
6) Glutaryl-[acp] methyl ester <=> 3-Ketopimeloyl-[acp] methyl ester. Glutaryl-[acp] methyl ester + Malonyl-[acyl-carrier protein] <=> 3-Ketopimeloyl-[acp] methyl ester + CO2 + Acyl-carrier protein (R10119, EC 2.3.1.179). Catalysed by 3-oxoacyl-[acyl-carrier-protein] synthase II: Clocl_2376.
7) 3-Ketopimeloyl-[acp] methyl ester <=> 3-Hydroxypimeloyl-[acp] methyl ester. 3-Ketopimeloyl-[acp] methyl ester + NADPH + H+ <=> 3-Hydroxypimeloyl-[acp] methyl ester + NADP+ (R10120, EC 1.1.1.100). Catalysed by 3-oxoacyl-[acyl-carrier protein] reductase: Clocl_1010, Clocl_1027, Clocl_2378.
8) 3-Hydroxypimeloyl-[acp] methyl ester <=> Enoylpimeloyl-[acp] methyl ester. 3-Hydroxypimeloyl-[acp] methyl ester <=> Enoylpimeloyl-[acp] methyl ester + H2O (R10121, EC 4.2.1.59). Catalysed by 3-hydroxyacyl-[acyl-carrier-protein] dehydratase: Clocl_0318.
9) Enoylpimeloyl-[acp] methyl ester <=> Pimeloyl-[acyl-carrier protein] methyl ester. Reaction R10122. No gene is listed for this step.
10) Pimeloyl-[acyl-carrier protein] methyl ester <=> Pimeloyl-[acyl-carrier protein]. Reaction R09725. No gene is listed for this step.

Reaction sequence 47 (genes listed for only part of it):
1) Ammonia <=> L-Glutamine. ATP + L-Glutamate + Ammonia <=> ADP + Orthophosphate + L-Glutamine (R00253, EC 6.3.1.2). Catalysed by glutamine synthetase: Clocl_1346, Clocl_3945.
2) L-Glutamine <=> Carbamoyl phosphate. 2 ATP + L-Glutamine + HCO3- + H2O <=> 2 ADP + Orthophosphate + L-Glutamate + Carbamoyl phosphate (R00575, EC 6.3.5.5). Catalysed by carbamoyl-phosphate synthase large subunit: Clocl_2391, Clocl_3349; carbamoyl-phosphate synthase small subunit: Clocl_2392.
3) Carbamoyl phosphate <=> L-Citrulline. Reaction R01398 (Clocl_0489), as in step 1 of reaction sequence 28.
4) L-Citrulline <=> N-(L-Arginino)succinate. Reaction R01954 (Clocl_1223), as in step 2 of reaction sequence 28.
5) N-(L-Arginino)succinate <=> L-Arginine. Reaction R01086 (Clocl_1222), as in step 3 of reaction sequence 28.
6) L-Arginine <=> CO2 + Ammonia. Reaction R13308. No gene is listed for this step.

Reaction sequence 48 (genes listed for only part of it):
1) L-Valine <=> 3-Methyl-2-oxobutanoic acid. Reaction R01214 (Clocl_1354), as in step 5 of reaction sequence 2.
2) 3-Methyl-2-oxobutanoic acid <=> 2-Dehydropantoate. 5,10-Methylenetetrahydrofolate + 3-Methyl-2-oxobutanoic acid + H2O <=> Tetrahydrofolate + 2-Dehydropantoate (R01226, EC 2.1.2.11). Catalysed by 3-methyl-2-oxobutanoate hydroxymethyltransferase: Clocl_2126.
3) 2-Dehydropantoate <=> (R)-Pantoate. Reaction R02472. No gene is listed for this step.
4) New starting compound: L-Aspartate <=> beta-Alanine. L-Aspartate <=> beta-Alanine + CO2 (R00489, EC 4.1.1.11). Catalysed by aspartate 1-decarboxylase: Clocl_2124.
5) (R)-Pantoate + beta-Alanine <=> Pantothenate. ATP + (R)-Pantoate + beta-Alanine <=> AMP + Diphosphate + Pantothenate (R02473, EC 6.3.2.1). Catalysed by pantoate--beta-alanine ligase: Clocl_2125.

Reaction sequence 49:
1) Chorismate <=> Prephenate (R01715, EC 5.4.99.5). Catalysed by chorismate mutase: Clocl_1848; chorismate mutase: Clocl_2888.
2) Prephenate <=> Phenylpyruvate. Prephenate <=> Phenylpyruvate + H2O + CO2 (R01373, EC 4.2.1.51). Catalysed by prephenate dehydratase: Clocl_0120.
3) Phenylpyruvate <=> L-Phenylalanine. L-Phenylalanine + 2-Oxoglutarate <=> Phenylpyruvate + L-Glutamate (R00694, EC 2.6.1.1, 2.6.1.9). Catalysed by aspartate aminotransferase: Clocl_1804; histidinol-phosphate aminotransferase: Clocl_3928; aspartate aminotransferase: Clocl_2562.

Reaction sequence 50:
1) Chorismate <=> Prephenate. Reaction R01715 (Clocl_1848, Clocl_2888), as in step 1 of reaction sequence 49.
2) Prephenate <=> 3-(4-Hydroxyphenyl)pyruvate. Prephenate + NAD+ <=> 3-(4-Hydroxyphenyl)pyruvate + CO2 + NADH + H+ (R01728, EC 1.3.1.12). Catalysed by prephenate dehydrogenase: Clocl_0539.
3) 3-(4-Hydroxyphenyl)pyruvate <=> L-Tyrosine. L-Tyrosine + 2-Oxoglutarate <=> 3-(4-Hydroxyphenyl)pyruvate + L-Glutamate (R00734, EC 2.6.1.1, 2.6.1.9). Catalysed by aspartate aminotransferase: Clocl_1804; histidinol-phosphate aminotransferase: Clocl_3928; aspartate aminotransferase: Clocl_2562.

Reaction sequence 51 (genes listed for only part of it):
1) Sulfate <=> Adenylyl sulfate. ATP + Sulfate <=> Diphosphate + Adenylyl sulfate (R00529, EC 2.7.7.4). Catalysed by bifunctional enzyme CysN/CysC: Clocl_3417; sulfate adenylyltransferase subunit 2: Clocl_3418.
2) Adenylyl sulfate <=> 3'-Phosphoadenylyl sulfate. ATP + Adenylyl sulfate <=> ADP + 3'-Phosphoadenylyl sulfate (R00509, EC 2.7.1.25). Catalysed by bifunctional enzyme CysN/CysC: Clocl_3417.
3) 3'-Phosphoadenylyl sulfate <=> Sulfite. Thioredoxin + 3'-Phosphoadenylyl sulfate <=> Thioredoxin disulfide + Sulfite + Adenosine 3',5'-bisphosphate (R02021, EC 1.8.4.8). Catalysed by phosphoadenosine phosphosulfate reductase: Clocl_3419.
4) Sulfite <=> Hydrogen sulfide. Reaction R00858 or R00859. No gene is listed for this step.

Reaction sequence 52 (genes listed for only part of it):
1) Pyruvate <=> (R)-2-Methylmalate. Reaction R07399. No gene is listed for this step.
2) (R)-2-Methylmalate <=> 2-Methylmaleate. (R)-2-Methylmalate <=> 2-Methylmaleate + H2O (R03896, EC 4.2.1.35). Catalysed by 3-isopropylmalate/(R)-2-methylmalate dehydratase large subunit: Clocl_2902; 3-isopropylmalate/(R)-2-methylmalate dehydratase small subunit: Clocl_2901.
3) 2-Methylmaleate <=> D-erythro-3-Methylmalate. 2-Methylmaleate + H2O <=> D-erythro-3-Methylmalate (R03898, EC 4.2.1.35). Catalysed by 3-isopropylmalate/(R)-2-methylmalate dehydratase large subunit: Clocl_2902; 3-isopropylmalate/(R)-2-methylmalate dehydratase small subunit: Clocl_2901.
4) D-erythro-3-Methylmalate <=> 2-Oxobutanoate. 2-Oxobutanoate + CO2 + NADH + H+ <=> D-erythro-3-Methylmalate + NAD+ (R00994, EC 1.1.1.85). Catalysed by 3-isopropylmalate dehydrogenase: Clocl_4061.

Reaction sequence 53 (genes listed for only part of it):
1) Acetyl-CoA <=> Malonyl-CoA. Reaction R00742. No gene is listed for this step.
2) Malonyl-CoA <=> Malonyl-[acyl-carrier protein]. Malonyl-CoA + Acyl-carrier protein <=> CoA + Malonyl-[acyl-carrier protein] (R01626, EC 2.3.1.39). Catalysed by [acyl-carrier-protein] S-malonyltransferase: Clocl_2379, Clocl_2664.
3) From the substrate of step 1: Acetyl-CoA <=> Acetyl-[acyl-carrier protein]. Reaction R01624. No gene is listed for this step.
4) Acetyl-[acyl-carrier protein] + Malonyl-[acyl-carrier protein] <=> Acetoacetyl-[acp]. Reaction R04355 (Clocl_2376), as in step 1 of reaction sequence 1.
* Alternative to steps 3-4: Acetyl-CoA + Malonyl-[acyl-carrier protein] <=> Acetoacetyl-[acp]. Acetyl-CoA + Malonyl-[acyl-carrier protein] <=> Acetoacetyl-[acp] + CoA + CO2 (R10707, EC 2.3.1.180). Catalysed by 3-oxoacyl-[acyl-carrier-protein] synthase III: Clocl_1859, Clocl_1861, Clocl_2380.

Reaction sequence 54 (genes listed for only part of it):
1) L-Methionine <=> S-Adenosyl-L-methionine. Orthophosphate + Diphosphate + S-Adenosyl-L-methionine <=> ATP + L-Methionine + H2O (R00177, EC 2.5.1.6). Catalysed by S-adenosylmethionine synthetase: Clocl_0130.
2) S-Adenosyl-L-methionine <=> S-Adenosyl-L-homocysteine. Reaction R04858. No gene is listed for this step.
3) S-Adenosyl-L-homocysteine <=> L-Homocysteine. S-Adenosyl-L-homocysteine + H2O <=> Adenosine + L-Homocysteine (R00192, EC 3.13.2.1). Catalysed by adenosylhomocysteinase: Clocl_3011.
4) L-Serine + L-Homocysteine <=> L-Cystathionine. Reaction R01290. No gene is listed for this step.

Reaction sequence 55 (genes listed for only part of it):
1) Putrescine <=> N-Acetylputrescine. Reaction R01156. No gene is listed for this step.
2) N-Acetylputrescine <=> N4-Acetylaminobutanal. N-Acetylputrescine + H2O + Oxygen <=> N4-Acetylaminobutanal + Ammonia + Hydrogen peroxide (R04025, EC 1.4.3.4). Catalysed by monoamine oxidase: Clocl_0905.
3) N4-Acetylaminobutanal <=> 4-Acetamidobutanoate. N4-Acetylaminobutanal + NAD+ + H2O <=> 4-Acetamidobutanoate + NADH + H+ (R05050, EC 1.2.1.3). Catalysed by aldehyde dehydrogenase (NAD+): Clocl_3758.
4) 4-Acetamidobutanoate <=> 4-Aminobutanoate. Reaction R01987. No gene is listed for this step.

Reaction sequence 56:
1) Starch <=> D-Glucose 1-phosphate. Starch + Orthophosphate <=> Amylose + D-Glucose 1-phosphate (R02111, EC 2.4.1.1). Catalysed by glycogen phosphorylase: Clocl_3100.
2) D-Glucose 1-phosphate <=> D-Glucose 6-phosphate (R08639, EC 5.4.2.2). Catalysed by phosphoglucomutase: Clocl_2234.

Reaction sequence 57 (genes listed for only part of it):
1) GMP <=> Guanosine. Reaction R01227. No gene is listed for this step.
2) Guanosine <=> Guanine. Guanosine + Orthophosphate <=> Guanine + alpha-D-Ribose 1-phosphate (R02147, EC 2.4.2.1). Catalysed by purine-nucleoside phosphorylase: Clocl_3012; purine-nucleoside phosphorylase: Clocl_1727; purine-nucleoside/S-methyl-5'-thioadenosine phosphorylase / adenosine deaminase: Clocl_2149.
3) Guanine <=> Xanthine. Guanine + H2O <=> Xanthine + Ammonia (R01676, EC 3.5.4.3). Catalysed by guanine deaminase: Clocl_4147.
4) Xanthine <=> Urate. Reaction R02103 or R02107. No gene is listed for this step.

Reaction sequence 58 (genes listed for only part of it):
1) GDP-mannose <=> GDP-4-dehydro-6-deoxy-D-mannose. Reaction R00888. No gene is listed for this step.
2) GDP-4-dehydro-6-deoxy-D-mannose <=> GDP-6-deoxy-D-mannose. GDP-6-deoxy-D-mannose + NAD+ <=> GDP-4-dehydro-6-deoxy-D-mannose + NADH + H+ (R03397, EC 1.1.1.281). Catalysed by GDP-4-dehydro-6-deoxy-D-mannose reductase: Clocl_3957. Alternatively: GDP-6-deoxy-D-mannose + NADP+ <=> GDP-4-dehydro-6-deoxy-D-mannose + NADPH + H+ (R03399, EC 1.1.1.281). Catalysed by GDP-4-dehydro-6-deoxy-D-mannose reductase: Clocl_3957.

Further reactions:
* 2-Hydroxymuconate <=> gamma-Oxalocrotonate (R03966, EC 5.3.2.6). Catalysed by 4-oxalocrotonate tautomerase: Clocl_0827.
* 4-Hydroxy-2-oxopentanoate <=> Pyruvate + Acetaldehyde. Acetaldehyde + Pyruvate <=> 4-Hydroxy-2-oxopentanoate (R00750, EC 4.1.3.39). Catalysed by 4-hydroxy 2-oxovalerate aldolase: Clocl_3102.
* Acetaldehyde <=> Acetyl-CoA. Acetaldehyde + CoA + NAD+ <=> Acetyl-CoA + NADH + H+ (R00228, EC 1.2.1.10). Catalysed by acetaldehyde dehydrogenase / alcohol dehydrogenase: Clocl_0117.
* 2-Hydroxy-5-methyl-cis,cis-muconate <=> 2-Oxo-5-methyl-cis-muconate (R05389, EC 5.3.2.6). Catalysed by 4-oxalocrotonate tautomerase: Clocl_0827.
* 2-Oxoglutarate + Acetyl-CoA <=> (R)-2-Hydroxybutane-1,2,4-tricarboxylate. Acetyl-CoA + H2O + 2-Oxoglutarate <=> (R)-2-Hydroxybutane-1,2,4-tricarboxylate + CoA (R00271, EC 2.3.3.14). Catalysed by homocitrate synthase NifV: Clocl_1269, Clocl_1270.
* 2-Oxoglutarate <=> L-Glutamate. L-Glutamate + NADP+ + H2O <=> 2-Oxoglutarate + Ammonia + NADPH + H+ (R00248, EC 1.4.1.13, 1.4.1.4). Catalysed by glutamate dehydrogenase (NADP+): Clocl_0082; glutamate synthase (NADPH) large chain: Clocl_0016; glutamate synthase (NADPH) small chain: Clocl_0015, Clocl_0079.
* 5'-Methylthioadenosine <=> S-Methyl-5-thio-D-ribose 1-phosphate. 5'-Methylthioadenosine + Orthophosphate <=> Adenine + S-Methyl-5-thio-D-ribose 1-phosphate (R01402, EC 2.4.2.28). Catalysed by 5'-methylthioadenosine phosphorylase: Clocl_2010; purine-nucleoside/S-methyl-5'-thioadenosine phosphorylase / adenosine deaminase: Clocl_2149.
* S-Methyl-5-thio-D-ribose 1-phosphate <=> S-Methyl-5-thio-D-ribulose 1-phosphate (R04420, EC 5.3.1.23). Catalysed by methylthioribose-1-phosphate isomerase: Clocl_2011.
* 2-Hydroxy-3-keto-5-methylthiopentenyl-1-phosphate <=> 1,2-Dihydroxy-5-(methylthio)pent-1-en-3-one. 2-Hydroxy-3-keto-5-methylthiopentenyl-1-phosphate + H2O <=> 1,2-Dihydroxy-5-(methylthio)pent-1-en-3-one + Orthophosphate (R07394, EC 3.1.3.87). Catalysed by 2-hydroxy-3-keto-5-methylthiopentenyl-1-phosphate phosphatase: Clocl_0518.
* Dolichyl phosphate D-mannose + [Protein]-L-serine <=> (Man)1 (Ser/Thr)1. Dolichyl phosphate D-mannose + [Protein]-L-serine <=> Dolichyl phosphate + G13027 (R07620, EC 2.4.1.109). Catalysed by dolichyl-phosphate-mannose-protein mannosyltransferase: Clocl_3039, Clocl_3282.
* alpha-D-Glucose 6-phosphate <=> beta-D-Glucose 6-phosphate (R02739, EC 5.3.1.9). Catalysed by glucose-6-phosphate isomerase: Clocl_1322.
* 2-Phosphoglycolate <=> Glycolate. 2-Phosphoglycolate + H2O <=> Glycolate + Orthophosphate (R01334, EC 3.1.3.18). Catalysed by phosphoglycolate phosphatase: Clocl_0367, Clocl_0953.
* Uridine <=> alpha-D-Ribose 1-phosphate. Uridine + Orthophosphate <=> Uracil + alpha-D-Ribose 1-phosphate (R01876, EC 2.4.2.2, 2.4.2.3). Catalysed by pyrimidine-nucleoside phosphorylase: Clocl_1469; uridine phosphorylase: Clocl_2479.
* UDP-glucose <=> UDP-glucuronate. UDP-glucose + H2O + 2 NAD+ <=> UDP-glucuronate + 2 NADH + 2 H+ (R00286, EC 1.1.1.22). Catalysed by UDPglucose 6-dehydrogenase: Clocl_1015, Clocl_2817.
* N-Succinyl-2-L-amino-6-oxoheptanedioate <=> N-Succinyl-LL-2,6-diaminoheptanedioate. N-Succinyl-LL-2,6-diaminoheptanedioate + 2-Oxoglutarate <=> N-Succinyl-2-L-amino-6-oxoheptanedioate + L-Glutamate (R04475, EC 2.6.1.17). Catalysed by acetylornithine/N-succinyldiaminopimelate aminotransferase: Clocl_0490.
* Phenylacetic acid <=> Phenylacetyl-CoA. ATP + Phenylacetic acid + CoA <=> AMP + Diphosphate + Phenylacetyl-CoA (R02539, EC 6.2.1.30). Catalysed by phenylacetate-CoA ligase: Clocl_1735, Clocl_2724.
* L-Formylkynurenine <=> L-Kynurenine. L-Formylkynurenine + H2O <=> Formate + L-Kynurenine (R01959, EC 3.5.1.9). Catalysed by arylformamidase: Clocl_0620.
* Oxaloacetate + Propanoyl-CoA <=> 2-Methylcitrate. 2-Methylcitrate + CoA <=> Propanoyl-CoA + Oxaloacetate + H2O (R00931, EC 2.3.3.5). Catalysed by 2-methylcitrate synthase: Clocl_3344, Clocl_3833.
* (Z)-But-2-ene-1,2,3-tricarboxylate <=> (2S,3R)-3-Hydroxybutane-1,2,3-tricarboxylate. (2S,3R)-3-Hydroxybutane-1,2,3-tricarboxylate <=> (Z)-But-2-ene-1,2,3-tricarboxylate + H2O (R04425, EC 4.2.1.99). Catalysed by aconitate hydratase A / 2-methylisocitrate dehydratase: Clocl_3832.
* L-Leucine <=> 4-Methyl-2-oxopentanoate. L-Leucine + 2-Oxoglutarate <=> 4-Methyl-2-oxopentanoate + L-Glutamate (R01090, EC 2.6.1.42). Catalysed by branched-chain amino acid aminotransferase: Clocl_1354.
* Oxaloacetate <=> L-Aspartate. L-Aspartate + 2-Oxoglutarate <=> Oxaloacetate + L-Glutamate (R00355, EC 2.6.1.1). Catalysed by aspartate aminotransferase: Clocl_1804; aspartate aminotransferase: Clocl_2562.
* Anthraniloyl-CoA <=> 2-Methylquinolin-4-ol. Anthraniloyl-CoA + 2 Malonyl-CoA <=> 2-Methylquinolin-4-ol + 3 CO2 + 3 CoA (R12049, EC 2.3.1.-). Catalysed by acyl carrier protein: Clocl_1860, Clocl_2377, Clocl_4084.
* Indoleglycerol phosphate <=> Indole. Indoleglycerol phosphate <=> Indole + D-Glyceraldehyde 3-phosphate (R02340, EC 4.2.1.20). Catalysed by tryptophan synthase alpha chain: Clocl_0967, Clocl_2476; tryptophan synthase beta chain: Clocl_0966, Clocl_0996.
* Nitrogen <=> Ammonia. 16 ATP + Nitrogen + 8 Reduced ferredoxin + 8 H+ + 16 H2O <=> 16 Orthophosphate + 16 ADP + 8 Oxidized ferredoxin + 2 Ammonia + Hydrogen (R05185, EC 1.18.6.1). Catalysed by nitrogenase molybdenum-iron protein alpha chain: Clocl_1264, Clocl_1281, Clocl_2139, Clocl_2301, Clocl_3788; nitrogenase iron protein NifH: Clocl_1261, Clocl_2140, Clocl_2292; nitrogenase molybdenum-iron protein beta chain: Clocl_1265, Clocl_1280, Clocl_2138, Clocl_2302, Clocl_3789.
* L-2-Amino-6-oxoheptanedioate <=> meso-2,6-Diaminoheptanedioate. meso-2,6-Diaminoheptanedioate + NADP+ + H2O <=> L-2-Amino-6-oxoheptanedioate + Ammonia + NADPH + H+ (R02755, EC 1.4.1.16). Catalysed by diaminopimelate dehydrogenase: Clocl_2080.
* Acetate <=> Acetyl-CoA. ATP + Acetate + CoA <=> AMP + Diphosphate + Acetyl-CoA (R00235, EC 6.2.1.1). Catalysed by acetyl-CoA synthetase: Clocl_2592.
* CO2 <=> CO. CO + H2O + 2 Oxidized ferredoxin <=> CO2 + 2 Reduced ferredoxin + 2 H+ (R07157, EC 1.2.7.4). Catalysed by anaerobic carbon-monoxide dehydrogenase catalytic subunit: Clocl_0520, Clocl_0806.
* 2-Oxo-3-hydroxy-4-phosphobutanoate <=> O-Phospho-4-hydroxy-L-threonine. O-Phospho-4-hydroxy-L-threonine + 2-Oxoglutarate <=> 2-Oxo-3-hydroxy-4-phosphobutanoate + L-Glutamate (R05085, EC 2.6.1.52). Catalysed by phosphoserine aminotransferase: Clocl_3224.
* Adenosine <=> Inosine. Adenosine + H2O <=> Inosine + Ammonia (R01560, EC 3.5.4.4). Catalysed by purine-nucleoside/S-methyl-5'-thioadenosine phosphorylase / adenosine deaminase: Clocl_2149.
* Inosine <=> Hypoxanthine. Inosine + Orthophosphate <=> Hypoxanthine + alpha-D-Ribose 1-phosphate (R01863, EC 2.4.2.1). Catalysed by purine-nucleoside phosphorylase: Clocl_3012; purine-nucleoside phosphorylase: Clocl_1727; purine-nucleoside/S-methyl-5'-thioadenosine phosphorylase / adenosine deaminase: Clocl_2149.
* Thiamin monophosphate <=> Thiamine. Thiamin monophosphate + H2O <=> Thiamine + Orthophosphate (R02135, EC 3.1.3.100). Catalysed by ribosome biogenesis GTPase / thiamine phosphate phosphatase: Clocl_2565.
* Thiamine <=> Thiamin diphosphate. ATP + Thiamine <=> AMP + Thiamin diphosphate (R00619, EC 2.7.6.2). Catalysed by thiamine pyrophosphokinase: Clocl_2563.
* UDP-N-acetyl-alpha-D-glucosamine <=> UDP-2-acetamido-2,6-dideoxy-beta-L-arabino-hexos-4-ulose. UDP-N-acetyl-alpha-D-glucosamine <=> UDP-2-acetamido-2,6-dideoxy-beta-L-arabino-hexos-4-ulose + H2O (R09697, EC 4.2.1.115). Catalysed by UDP-N-acetylglucosamine 4,6-dehydratase: Clocl_1020.
* 2-trans,6-trans-Farnesal <=> Farnesoic acid. 2-trans,6-trans-Farnesal + NAD+ + H2O <=> Farnesoic acid + NADH + H+ (R08146, EC 1.2.1.3). Catalysed by aldehyde dehydrogenase (NAD+): Clocl_3758.
* Carbamoyl phosphate <=> N-Carbamoyl-L-aspartate. Carbamoyl phosphate + L-Aspartate <=> Orthophosphate + N-Carbamoyl-L-aspartate (R01397, EC 2.1.3.2). Catalysed by aspartate carbamoyltransferase catalytic subunit: Clocl_2395.
* N-Carbamoyl-L-aspartate <=> (S)-Dihydroorotate. (S)-Dihydroorotate + H2O <=> N-Carbamoyl-L-aspartate (R01993, EC 3.5.2.3). Catalysed by dihydroorotase: Clocl_2394.
* (S)-Dihydroorotate <=> Orotate. (S)-Dihydroorotate + NAD+ <=> Orotate + H+ + NADH (R01869, EC 1.3.1.14). Catalysed by dihydroorotate dehydrogenase electron transfer subunit: Clocl_2390; dihydroorotate dehydrogenase (NAD+) catalytic subunit: Clocl_2389.
* Orotidine 5'-phosphate <=> UMP. Orotidine 5'-phosphate <=> UMP + CO2 (R00965, EC 4.1.1.23). Catalysed by orotidine-5'-phosphate decarboxylase: Clocl_2393.
* Dethiobiotin <=> Biotin. Dethiobiotin + Sulfur donor + 2 S-Adenosyl-L-methionine + 2 e- + 2 H+ <=> Biotin + 2 L-Methionine + 2 5'-Deoxyadenosine (R01078, EC 2.8.1.6). Catalysed by biotin synthase: Clocl_0758, Clocl_1572.
* 7,8-Dihydroneopterin 3'-triphosphate <=> 6-Pyruvoyltetrahydropterin. 7,8-Dihydroneopterin 3'-triphosphate <=> 6-Pyruvoyltetrahydropterin + Triphosphate (R04286, EC 4.2.3.12). Catalysed by 6-pyruvoyltetrahydropterin/6-carboxytetrahydropterin synthase: Clocl_3272.
* 2,4-Bis(acetamido)-2,4,6-trideoxy-beta-L-altropyranose <=> Pseudaminic acid. 2,4-Bis(acetamido)-2,4,6-trideoxy-beta-L-altropyranose + Phosphoenolpyruvate + H2O <=> Pseudaminic acid + Orthophosphate (R09841, EC 2.5.1.97). Catalysed by pseudaminic acid synthase: Clocl_4082.
* D-Glucuronate <=> D-Fructuronate (R01482, EC 5.3.1.12). Catalysed by glucuronate isomerase: Clocl_3004.
* D-Fructuronate <=> D-Mannonate. D-Mannonate + NAD+ <=> D-Fructuronate + NADH + H+ (R02454, EC 1.1.1.57). Catalysed by fructuronate reductase: Clocl_0929.
* O-Phospho-L-homoserine <=> L-Threonine. O-Phospho-L-homoserine + H2O <=> L-Threonine + Orthophosphate (R01466, EC 4.2.3.1). Catalysed by threonine synthase: Clocl_2892.
* L-Ribulose 5-phosphate <=> D-Xylulose 5-phosphate (R05850, EC 5.1.3.4). Catalysed by L-ribulose-5-phosphate 4-epimerase: Clocl_2439.
* Dimethylamine <=> 2-(Methylthio)ethanesulfonate. Dimethylamine + Coenzyme M <=> 2-(Methylthio)ethanesulfonate + Methylamine (R09999, EC 2.1.1.247, 2.1.1.249). Catalysed by dimethylamine corrinoid protein: Clocl_2304, Clocl_2711.

This pathway is Metabolic pathways - Acetivibrio clariflavus.
KEGG pathway ccl01100
